Nucleotide metabolism - Jonesia denitrificans
KEGG pathway jde01232
Organism: Jonesia denitrificans (Prokaryotes > Bacteria > Actinomycetota > Jonesia)
Derived from the reference map by orthology, which does not show that the pathway is active here.
Class: Pathway map

Deoxyribonucleotide biosynthesis, ADP/GDP/CDP/UDP => dATP/dGTP/dCTP/dUTP (module M00053, complete in this genome):
1) ADP => dADP. dADP + Thioredoxin disulfide + H2O <=> Thioredoxin + ADP (R02017, EC 1.17.4.1). Catalysed by ribonucleoside-diphosphate reductase alpha chain: Jden_1752; ribonucleoside-diphosphate reductase beta chain: Jden_1751.
2) dADP <=> dATP. ATP + dADP <=> ADP + dATP (R01137, EC 2.7.4.6). Catalysed by nucleoside-diphosphate kinase: Jden_0976.
3) New starting compound: GDP => dGDP. dGDP + Thioredoxin disulfide + H2O <=> GDP + Thioredoxin (R02019, EC 1.17.4.1). Catalysed by ribonucleoside-diphosphate reductase alpha chain: Jden_1752; ribonucleoside-diphosphate reductase beta chain: Jden_1751.
4) dGDP <=> dGTP. ATP + dGDP <=> ADP + dGTP (R01857, EC 2.7.4.6). Catalysed by nucleoside-diphosphate kinase: Jden_0976.
5) New starting compound: CDP => dCDP. dCDP + Thioredoxin disulfide + H2O <=> Thioredoxin + CDP (R02024, EC 1.17.4.1). Catalysed by ribonucleoside-diphosphate reductase alpha chain: Jden_1752; ribonucleoside-diphosphate reductase beta chain: Jden_1751.
6) dCDP <=> dCTP. ATP + dCDP <=> ADP + dCTP (R02326, EC 2.7.4.6). Catalysed by nucleoside-diphosphate kinase: Jden_0976.
7) New starting compound: UDP <=> dUDP. dUDP + Thioredoxin disulfide + H2O <=> Thioredoxin + UDP (R02018, EC 1.17.4.1). Catalysed by ribonucleoside-diphosphate reductase alpha chain: Jden_1752; ribonucleoside-diphosphate reductase beta chain: Jden_1751.
8) dUDP <=> dUTP. ATP + dUDP <=> ADP + dUTP (R02331, EC 2.7.4.6). Catalysed by nucleoside-diphosphate kinase: Jden_0976.

Pyrimidine deoxyribonucleotide biosynthesis, UDP => dTTP (module M00938, complete in this genome):
1) UDP <=> dUDP. Reaction R02018 (Jden_1752, Jden_1751), as in step 7 of module M00053.
2) dUDP <=> dUTP. Reaction R02331 (Jden_0976), as in step 8 of module M00053.
3) dUTP => dUMP. dUTP + H2O <=> dUMP + Diphosphate (R02100, EC 3.6.1.23). Catalysed by dUTP diphosphatase: Jden_1410.
4) dUMP => dTMP. dUMP + 5,10-Methylenetetrahydrofolate <=> Dihydrofolate + dTMP (R02101, EC 2.1.1.45). Catalysed by thymidylate synthase: Jden_1030.
5) dTMP => dTDP. ATP + dTMP <=> ADP + dTDP (R02094, EC 2.7.4.9). Catalysed by dTMP kinase: Jden_2194.
6) dTDP <=> dTTP. ATP + dTDP <=> ADP + dTTP (R02093, EC 2.7.4.6). Catalysed by nucleoside-diphosphate kinase: Jden_0976.

Guanine ribonucleotide biosynthesis, IMP => GDP,GTP (module M00050, complete in this genome):
1) IMP => Xanthosine 5'-phosphate. IMP + NAD+ + H2O <=> Xanthosine 5'-phosphate + NADH + H+ (R01130, EC 1.1.1.205). Catalysed by IMP dehydrogenase: Jden_0638, Jden_0641.
2) Xanthosine 5'-phosphate => GMP. ATP + Xanthosine 5'-phosphate + Ammonia <=> AMP + Diphosphate + GMP (R01230, EC 6.3.5.2). Catalysed by GMP synthase (glutamine-hydrolysing): Jden_0120, Jden_0650. Alternatively: ATP + Xanthosine 5'-phosphate + L-Glutamine + H2O <=> AMP + Diphosphate + GMP + L-Glutamate (R01231, EC 6.3.5.2). Catalysed by GMP synthase (glutamine-hydrolysing): Jden_0120, Jden_0650.
3) GMP <=> GDP. ATP + GMP <=> ADP + GDP (R00332, EC 2.7.4.8). Catalysed by guanylate kinase: Jden_1318.
4) GDP <=> GTP. ATP + GDP <=> ADP + GTP (R00330, EC 2.7.4.6). Catalysed by nucleoside-diphosphate kinase: Jden_0976.

Pyrimidine ribonucleotide biosynthesis, UMP => UDP/UTP,CDP/CTP (module M00052, complete in this genome):
1) UMP <=> UDP. ATP + UMP <=> ADP + UDP (R00158, EC 2.7.4.22). Catalysed by uridylate kinase: Jden_1006.
2) UDP <=> UTP. ATP + UDP <=> ADP + UTP (R00156, EC 2.7.4.6). Catalysed by nucleoside-diphosphate kinase: Jden_0976.
3) UTP => CTP. ATP + UTP + Ammonia <=> ADP + Orthophosphate + CTP (R00571, EC 6.3.4.2). Catalysed by CTP synthase: Jden_1132. Alternatively: ATP + UTP + L-Glutamine + H2O <=> ADP + Orthophosphate + CTP + L-Glutamate (R00573, EC 6.3.4.2). Catalysed by CTP synthase: Jden_1132.
4) CTP <=> CDP. ATP + CDP <=> ADP + CTP (R00570, EC 2.7.4.6). Catalysed by nucleoside-diphosphate kinase: Jden_0976.

Adenine ribonucleotide biosynthesis, IMP => ADP,ATP (module M00049, complete in this genome):
1) IMP => N6-(1,2-Dicarboxyethyl)-AMP. GTP + IMP + L-Aspartate <=> GDP + Orthophosphate + N6-(1,2-Dicarboxyethyl)-AMP (R01135, EC 6.3.4.4). Catalysed by adenylosuccinate synthase: Jden_2416.
2) N6-(1,2-Dicarboxyethyl)-AMP => AMP. N6-(1,2-Dicarboxyethyl)-AMP <=> Fumarate + AMP (R01083, EC 4.3.2.2). Catalysed by adenylosuccinate lyase: Jden_2476.
3) AMP <=> ADP. ATP + AMP <=> 2 ADP (R00127, EC 2.7.4.3). Catalysed by adenylate kinase: Jden_0608.
4) ADP <=> ATP. ATP + NDP <=> ADP + Nucleoside triphosphate (R00331, EC 2.7.4.6). Catalysed by nucleoside-diphosphate kinase: Jden_0976.

Adenine ribonucleotide degradation, AMP => Urate (module M00958, partly present):
1) AMP => IMP. Reaction R00181. No gene is listed for this step.
2) IMP => Inosine. IMP + H2O <=> Inosine + Orthophosphate (R01126, EC 3.1.3.5). Catalysed by 5'-nucleotidase: Jden_0697; 5'-nucleotidase: Jden_2424.
3) From the substrate of step 1: AMP => Adenosine. AMP + H2O <=> Adenosine + Orthophosphate (R00183, EC 3.1.3.5). Catalysed by 5'-nucleotidase: Jden_0697; 5'-nucleotidase: Jden_2424.
4) Adenosine => Inosine. Adenosine + H2O <=> Inosine + Ammonia (R01560, EC 3.5.4.4). Catalysed by adenosine deaminase: Jden_0572, Jden_0831; purine-nucleoside/S-methyl-5'-thioadenosine phosphorylase / adenosine deaminase: Jden_1078.
5) Inosine <=> Hypoxanthine. Inosine + Orthophosphate <=> Hypoxanthine + alpha-D-Ribose 1-phosphate (R01863, EC 2.4.2.1). Catalysed by purine-nucleoside phosphorylase: Jden_0835; purine-nucleoside/S-methyl-5'-thioadenosine phosphorylase / adenosine deaminase: Jden_1078.
6) Hypoxanthine => Xanthine. Reaction R01768 or R01769. No gene is listed for this step.
7) Xanthine => Urate. Reaction R02103 or R02107. No gene is listed for this step.

Guanine ribonucleotide degradation, GMP => Urate (module M00959, partly present):
1) GMP => Guanosine. GMP + H2O <=> Guanosine + Orthophosphate (R01227, EC 3.1.3.5). Catalysed by 5'-nucleotidase: Jden_0697; 5'-nucleotidase: Jden_2424.
2) Guanosine <=> Guanine. Guanosine + Orthophosphate <=> Guanine + alpha-D-Ribose 1-phosphate (R02147, EC 2.4.2.1). Catalysed by purine-nucleoside phosphorylase: Jden_0835; purine-nucleoside/S-methyl-5'-thioadenosine phosphorylase / adenosine deaminase: Jden_1078.
3) Guanine => Xanthine. Reaction R01676. No gene is listed for this step.
4) Xanthine => Urate. Reaction R02103 or R02107. No gene is listed for this step.

Further reactions:
  Adenine <=> AMP. AMP + Diphosphate <=> Adenine + 5-Phospho-alpha-D-ribose 1-diphosphate (R00190, EC 2.4.2.7). Catalysed by adenine phosphoribosyltransferase: Jden_1364.
  Adenine => Hypoxanthine. Adenine + H2O <=> Hypoxanthine + Ammonia (R01244, EC 3.5.4.2). Catalysed by adenine deaminase: Jden_1580.
  Hypoxanthine => IMP. IMP + Diphosphate <=> Hypoxanthine + 5-Phospho-alpha-D-ribose 1-diphosphate (R01132, EC 2.4.2.8). Catalysed by hypoxanthine phosphoribosyltransferase: Jden_2105.
  dGTP => Deoxyguanosine. dGTP + H2O <=> Deoxyguanosine + Triphosphate (R01856, EC 3.1.5.1). Catalysed by dGTPase: Jden_1523.
  dGMP => Deoxyguanosine. dGMP + H2O <=> Deoxyguanosine + Orthophosphate (R01968, EC 3.1.3.5). Catalysed by 5'-nucleotidase: Jden_0697; 5'-nucleotidase: Jden_2424.
  Deoxyguanosine <=> Guanine. Deoxyguanosine + Orthophosphate <=> Guanine + 2-Deoxy-D-ribose 1-phosphate (R01969, EC 2.4.2.1). Catalysed by purine-nucleoside phosphorylase: Jden_0835.
  Guanine => GMP. GMP + Diphosphate <=> Guanine + 5-Phospho-alpha-D-ribose 1-diphosphate (R01229, EC 2.4.2.8). Catalysed by hypoxanthine phosphoribosyltransferase: Jden_2105.
  dGMP <=> dGDP. ATP + dGMP <=> ADP + dGDP (R02090, EC 2.7.4.8). Catalysed by guanylate kinase: Jden_1318.
  Uracil => UMP. UMP + Diphosphate <=> Uracil + 5-Phospho-alpha-D-ribose 1-diphosphate (R00966, EC 2.4.2.9). Catalysed by uracil phosphoribosyltransferase: Jden_0356; pyrimidine operon attenuation protein / uracil phosphoribosyltransferase: Jden_1326.
  UMP => Uridine. UMP + H2O <=> Uridine + Orthophosphate (R00963, EC 3.1.3.5). Catalysed by 5'-nucleotidase: Jden_0697; 5'-nucleotidase: Jden_2424.
  Uridine => UMP. ATP + Uridine <=> ADP + UMP (R00964, EC 2.7.1.48). Catalysed by uridine kinase: Jden_0450.
  Uridine => UMP. GTP + Uridine <=> GDP + UMP (R00968, EC 2.7.1.48). Catalysed by uridine kinase: Jden_0450.
  CMP => Cytidine. CMP + H2O <=> Cytidine + Orthophosphate (R00511, EC 3.1.3.5). Catalysed by 5'-nucleotidase: Jden_0697; 5'-nucleotidase: Jden_2424.
  Cytidine => CMP. ATP + Cytidine <=> ADP + CMP (R00513, EC 2.7.1.48). Catalysed by uridine kinase: Jden_0450.
  CMP <=> CDP. ATP + CMP <=> ADP + CDP (R00512, EC 2.7.4.25). Catalysed by CMP/dCMP kinase: Jden_1271.
  Cytidine => CMP. GTP + Cytidine <=> GDP + CMP (R00517, EC 2.7.1.48). Catalysed by uridine kinase: Jden_0450.
  Cytidine => Uridine. Cytidine + H2O <=> Uridine + Ammonia (R01878, EC 3.5.4.5). Catalysed by cytidine deaminase: Jden_0828.
  dUMP => dUDP. ATP + dUMP <=> ADP + dUDP (R02098, EC 2.7.4.9). Catalysed by dTMP kinase: Jden_2194.
  dUMP => Deoxyuridine. dUMP + H2O <=> Deoxyuridine + Orthophosphate (R02102, EC 3.1.3.5). Catalysed by 5'-nucleotidase: Jden_0697; 5'-nucleotidase: Jden_2424.
  Deoxyuridine => dUMP. ATP + Deoxyuridine <=> ADP + dUMP (R02099, EC 2.7.1.21). Catalysed by thymidine kinase: Jden_1574.
  dCMP => Deoxycytidine. dCMP + H2O <=> Deoxycytidine + Orthophosphate (R01664, EC 3.1.3.5). Catalysed by 5'-nucleotidase: Jden_0697; 5'-nucleotidase: Jden_2424.
  dCMP <=> dCDP. ATP + dCMP <=> ADP + dCDP (R01665, EC 2.7.4.25). Catalysed by CMP/dCMP kinase: Jden_1271.
  Deoxycytidine => Deoxyuridine. Deoxycytidine + H2O <=> Deoxyuridine + Ammonia (R02485, EC 3.5.4.5). Catalysed by cytidine deaminase: Jden_0828.
  dCTP => dUTP. dCTP + H2O <=> dUTP + Ammonia (R02325, EC 3.5.4.13). Catalysed by dCTP deaminase: Jden_2441.
  dTMP => Thymidine. dTMP + H2O <=> Thymidine + Orthophosphate (R01569, EC 3.1.3.5). Catalysed by 5'-nucleotidase: Jden_0697; 5'-nucleotidase: Jden_2424.
  Thymidine => dTMP. ATP + Thymidine <=> ADP + dTMP (R01567, EC 2.7.1.21). Catalysed by thymidine kinase: Jden_1574.
  Thymidine <=> Thymine. Thymidine + Orthophosphate <=> Thymine + 2-Deoxy-D-ribose 1-phosphate (R01570, EC 2.4.2.4). Catalysed by thymidine phosphorylase: Jden_0829.
  dTTP => dTMP. dTTP + H2O <=> dTMP + Diphosphate (R11323, EC 3.6.1.-). Catalysed by nucleoside triphosphate pyrophosphatase: Jden_0846.
  Adenosine <=> Adenine. Adenosine + Orthophosphate <=> Adenine + alpha-D-Ribose 1-phosphate (R01561, EC 2.4.2.1). Catalysed by purine-nucleoside phosphorylase: Jden_0835; purine-nucleoside/S-methyl-5'-thioadenosine phosphorylase / adenosine deaminase: Jden_1078.
  Xanthine => Xanthosine 5'-phosphate. Xanthosine 5'-phosphate + Diphosphate <=> Xanthine + 5-Phospho-alpha-D-ribose 1-diphosphate (R02142, EC 2.4.2.8). Catalysed by hypoxanthine phosphoribosyltransferase: Jden_2105.
  Xanthosine 5'-phosphate => Xanthosine. Xanthosine 5'-phosphate + H2O <=> Xanthosine + Orthophosphate (R02719, EC 3.1.3.5). Catalysed by 5'-nucleotidase: Jden_0697; 5'-nucleotidase: Jden_2424.
  Xanthosine <=> Xanthine. Xanthosine + Orthophosphate <=> Xanthine + alpha-D-Ribose 1-phosphate (R02297, EC 2.4.2.1). Catalysed by purine-nucleoside phosphorylase: Jden_0835.
  ATP => dATP. ATP + Formate <=> dATP + CO2 + H2O (R11634, EC 1.1.98.6). Catalysed by ribonucleoside-triphosphate reductase (formate): Jden_2207.
  GTP => dGTP. GTP + Formate <=> dGTP + CO2 + H2O (R11633, EC 1.1.98.6). Catalysed by ribonucleoside-triphosphate reductase (formate): Jden_2207.
  UTP => UMP. UTP + H2O <=> UMP + Diphosphate (R00662, EC 3.6.1.-). Catalysed by nucleoside triphosphate pyrophosphatase: Jden_0846.
  UTP => dUTP. UTP + Formate <=> dUTP + CO2 + H2O (R11635, EC 1.1.98.6). Catalysed by ribonucleoside-triphosphate reductase (formate): Jden_2207.
  CTP => CMP. CTP + H2O <=> CMP + Diphosphate (R00515, EC 3.6.1.-). Catalysed by nucleoside triphosphate pyrophosphatase: Jden_0846.
  CTP => dCTP. CTP + Formate <=> dCTP + CO2 + H2O (R11636, EC 1.1.98.6). Catalysed by ribonucleoside-triphosphate reductase (formate): Jden_2207.
  XTP => Xanthosine 5'-phosphate. XTP + H2O <=> Xanthosine 5'-phosphate + Diphosphate (R02720, EC 3.6.1.66). Catalysed by XTP/dITP diphosphohydrolase: Jden_0887.
  dIDP <=> dITP. ATP + dIDP <=> ADP + dITP (R03530, EC 2.7.4.6). Catalysed by nucleoside-diphosphate kinase: Jden_0976.
  dITP => 2'-Deoxyinosine 5'-phosphate. dITP + H2O <=> 2'-Deoxyinosine 5'-phosphate + Diphosphate (R03531, EC 3.6.1.66). Catalysed by XTP/dITP diphosphohydrolase: Jden_0887.
  2'-Deoxyinosine 5'-phosphate => Deoxyinosine. 2'-Deoxyinosine 5'-phosphate + H2O <=> Deoxyinosine + Orthophosphate (R12958, EC 3.1.3.5). Catalysed by 5'-nucleotidase: Jden_0697; 5'-nucleotidase: Jden_2424.
  Deoxyinosine <=> Hypoxanthine. Deoxyinosine + Orthophosphate <=> Hypoxanthine + 2-Deoxy-D-ribose 1-phosphate (R02748, EC 2.4.2.1). Catalysed by purine-nucleoside phosphorylase: Jden_0835.
  IDP <=> ITP. ATP + IDP <=> ADP + ITP (R00722, EC 2.7.4.6). Catalysed by nucleoside-diphosphate kinase: Jden_0976.
  dAMP <=> dADP. ATP + dAMP <=> ADP + dADP (R01547, EC 2.7.4.3). Catalysed by adenylate kinase: Jden_0608.
  dAMP => Deoxyadenosine. dAMP + H2O <=> Deoxyadenosine + Orthophosphate (R02088, EC 3.1.3.5). Catalysed by 5'-nucleotidase: Jden_0697; 5'-nucleotidase: Jden_2424.
  Deoxyadenosine => Deoxyinosine. Deoxyadenosine + H2O <=> Deoxyinosine + Ammonia (R02556, EC 3.5.4.4). Catalysed by adenosine deaminase: Jden_0572, Jden_0831.
  Deoxyadenosine <=> Adenine. Deoxyadenosine + Orthophosphate <=> Adenine + 2-Deoxy-D-ribose 1-phosphate (R02557, EC 2.4.2.1). Catalysed by purine-nucleoside phosphorylase: Jden_0835.

Modules complete in this genome:
  Adenine ribonucleotide biosynthesis, IMP => ADP,ATP (M00049)
  Guanine ribonucleotide biosynthesis, IMP => GDP,GTP (M00050)
  Pyrimidine ribonucleotide biosynthesis, UMP => UDP/UTP,CDP/CTP (M00052)
  Deoxyribonucleotide biosynthesis, ADP/GDP/CDP/UDP => dATP/dGTP/dCTP/dUTP (M00053)
  Pyrimidine deoxyribonucleotide biosynthesis, UDP => dTTP (M00938)
